One subsystem of 1316413.3 (emmamglass/Bacterial_Pathogens_GENRE_Database), a genome-scale metabolic model of Streptococcus salivarius: 5 reactions and 5 genes.
The model file names no subsystems; reactions are grouped by the subsystem or pathway that their identifiers have in BiGG, VMH, KEGG or MetaCyc, so a group may be only a fragment of its pathway.
The model names genes by KEGG entries, such as ssah:HSISS4_01120. These are probably homologs, not this organism's own genes.

1. 5,10-methylenetetrahydromethanopterin:glycine hydroxymethyltransferase, EC 2.1.2.-, 2.1.2.1
   H4MPT + L-Serine <-> 5,10-Methylenetetrahydromethanopterin + H2O + Glycine  (cytosol)
   Genes: ssah:HSISS4_01120

2. (2S)-Lactyl-2-Diphospho-5'-Guanosine:7,8-Didemethyl-8-Hydroxy-5-Deazariboflavin Lactylphosphotransferase, EC 2.7.8.28
   7,8-didemethyl-8-hydroxy-5-deazariboflavin + lactyl-(2)-diphospho-(5')-guanosine -> 10-[(2S,3S,4R)-5-{[(1S)-1-carboxylatoethyl phosphonato]oxy}-2,3,4-trihydroxypentyl]-8-hydroxy- 2,4-dioxo-2H,3H,4H,10H-pyrimido[4,5-b]quinolin-3-ide + H+ + GMP  (cytosol)
   Genes: mhu:Mhun_2444

3. S-FORMYLGLUTATHIONE-HYDROLASE-RXN, EC 3.1.2.12
   S-Formylglutathione + H2O <-> GSH + Formate + H+  (cytosol)
   Genes: pgi:PG_0425

4. Phosphofructokinase, EC 2.7.1.11
   ATP + D-fructose-6-phosphate <-> ADP + H+ + D-fructose-1,6-bisphosphate  (cytosol)
   Genes: stj:SALIVA_0891

5. Fructose-Bisphosphate Aldolase, Putative, EC 4.1.2.13
   Glycerone-phosphate + Glyceraldehyde3-phosphate <-> D-fructose-1,6-bisphosphate  (cytosol)
   Genes: ssr:SALIVB_2030

Genes: ssah:HSISS4_01120, mhu:Mhun_2444, pgi:PG_0425, stj:SALIVA_0891, ssr:SALIVB_2030

Subsystem: Methane metabolism